One subsystem of NT5007 (franciscozorrilla/melanie_screen_GEMs), a genome-scale metabolic model of an organism or community that the file does not name: 3 reactions and 1 gene.
The model file names no subsystems; reactions are grouped by the subsystem or pathway that their identifiers have in BiGG, VMH, KEGG or MetaCyc, so a group may be only a fragment of its pathway.

reaction | equation | compartment | EC | gene rule | PMID
Nitrite reductase (NADPH) | 4 H+ + 3 NADPH + Nitrite -> H2O + 3 NADP+ + Ammonium hydroxide | cytosol | 1.7.1.4 | NZ_WBOA01000001_1_578 | -
Nitrate reductase (Menaquinol-8) (periplasm) | Menaquinol 8 [cytosol] + Nitrate [periplasm] -> Menaquinone 8 [cytosol] + H2O [periplasm] + Nitrite [periplasm] | several | 1.7.99.4 | - | -
Nitrite Reductase (Menaquinole-8, periplasm) | 3 Menaquinol 8 [cytosol] + 2 H+ [periplasm] + Nitrite [periplasm] -> 3 Menaquinone 8 [cytosol] + 2 H2O [periplasm] + Ammonium [periplasm] | several | - | - | -

Subsystem: Nitrogen metabolism